Glycine, serine and threonine metabolism in an organism or community that the file does not name
Subsystem of bin_48 (hariszaf/microbetag), a genome-scale metabolic model of an organism or community that the file does not name. It holds 26 reactions and 30 genes.
The model file names no subsystems; reactions are grouped by the subsystem or pathway that their identifiers have in BiGG, VMH, KEGG or MetaCyc, so a group may be only a fragment of its pathway.

1. ATP:L-aspartate 4-phosphotransferase (rxn00337_c0), EC 2.7.2.4
   ATP + L-Aspartate <-> 4-Phospho-L-aspartate + ADP  (cytosol)
   Genes: bin_48.peg.698 or bin_48.peg.3680

2. L-Aspartate-4-semialdehyde:NADP+ oxidoreductase (phosphorylating) (rxn01643_c0), EC 1.2.1.11
   NADPH + H+ + 4-Phospho-L-aspartate -> NADP + Phosphate + L-Aspartate4-semialdehyde  (cytosol)
   Genes: bin_48.peg.1870

3. L-Homoserine:NAD+ oxidoreductase (rxn01301_c0), EC 1.1.1.3
   L-Homoserine + NAD <-> NADH + H+ + L-Aspartate4-semialdehyde  (cytosol)
   Genes: bin_48.peg.3680 or bin_48.peg.2081

4. L-Homoserine:NADP+ oxidoreductase (rxn01302_c0), EC 1.1.1.3
   NADP + L-Homoserine <-> NADPH + H+ + L-Aspartate4-semialdehyde  (cytosol)
   Genes: bin_48.peg.3680 or bin_48.peg.2081

5. ATP:L-homoserine O-phosphotransferase (rxn01300_c0), EC 2.7.1.39
   ATP + L-Homoserine -> O-Phospho-L-homoserine + ADP + H+  (cytosol)
   Genes: bin_48.peg.3681

6. O-phospho-L-homoserine phosphate-lyase (adding water;L-threonine-forming) (rxn01069_c0), EC 4.2.3.1, 4.2.99.2
   H2O + O-Phospho-L-homoserine -> Phosphate + L-Threonine  (cytosol)
   Genes: bin_48.peg.3682

7. L-threonine ammonia-lyase (2-oxobutanoate-forming) (rxn00737_c0), EC 4.3.1.19
   L-Threonine -> 2-Oxobutyrate + NH3  (cytosol)
   Genes: bin_48.peg.3564

8. L-Threonine:NAD+ oxidoreductase (rxn01068_c0), EC 1.1.1.103
   NAD + L-Threonine <-> L-2-Amino-acetoacetate + NADH + H+  (cytosol)
   Genes: bin_48.peg.1791

9. L-threonine acetaldehyde-lyase (glycine-forming) (rxn00541_c0), EC 4.1.2.5
   L-Threonine <-> Glycine + Acetaldehyde  (cytosol)
   Genes: bin_48.peg.2976

10. 5,10-Methylenetetrahydrofolate:glycine hydroxymethyltransferase (rxn00692_c0), EC 2.1.2.1
   H2O + Glycine + 5-10-Methylenetetrahydrofolate <-> Tetrahydrofolate + L-Serine  (cytosol)
   Genes: bin_48.peg.1194

11. L-serine ammonia-lyase (rxn00165_c0), EC 4.2.1.13, 4.3.1.17, 4.3.1.19
   L-Serine -> Pyruvate + NH3  (cytosol)
   Genes: (bin_48.peg.2967 and bin_48.peg.2967) or bin_48.peg.3564

12. L-serine hydro-lyase [adding 1-C-(indol-3-yl)glycerol 3-phosphate; L-tryptophan and glyceraldehyde-3-phosphate-forming] (rxn01964_c0), EC 4.2.1.20
   L-Serine + Indoleglycerol phosphate -> H2O + L-Tryptophan + Glyceraldehyde3-phosphate  (cytosol)
   Genes: bin_48.peg.1876 and bin_48.peg.1877

13. L-serine hydro-lyase (adding homocysteine; L-cystathionine-forming) (rxn15167_c0), EC 4.2.1.22
   L-Serine + Homocysteine <-> (2R)-2-azaniumyl-4-{[(2R)-2-azaniumyl-2-carboxylatoethyl]sulfanyl}butanoate + H2O  (cytosol)
   Genes: bin_48.peg.2085 or bin_48.peg.2156

14. S-aminomethyldihydrolipoylprotein:(6S)-tetrahydrofolate aminomethyltransferase (ammonia-forming) (rxn06600_c0), EC 2.1.2.10
   Tetrahydrofolate + S-Aminomethyldihydrolipoylprotein -> Dihydrolipolprotein + NH3 + 5-10-Methylenetetrahydrofolate  (cytosol)
   Genes: bin_48.peg.2107 and bin_48.peg.2108

15. glycine:oxygen oxidoreductase (deaminating) (rxn00269_c0), EC 1.4.3.19, 1.4.3.2, 1.4.3.3
   H2O + O2 + Glycine -> Glyoxalate + NH3 + H2O2  (cytosol)
   Genes: bin_48.peg.755

16. glycine:lipoylprotein oxidoreductase (decarboxylating and acceptor-aminomethylating) (rxn06377_c0), EC 1.4.4.2
   Lipoylprotein + Glycine + H+ -> S-Aminomethyldihydrolipoylprotein + CO2  (cytosol)
   Genes: bin_48.peg.1814

17. L-Allothreonine acetaldehyde-lyase (rxn04142_c0), EC 4.1.2.48, 4.1.2.49, 4.1.2.5
   L-Allothreonine <-> Glycine + Acetaldehyde  (cytosol)
   Genes: bin_48.peg.2976

18. Acetyl-CoA:glycine C-acetyltransferase (rxn00274_c0), EC 2.3.1.29
   Acetyl-CoA + Glycine -> CoA + L-2-Amino-acetoacetate  (cytosol)
   Genes: bin_48.peg.1789

19. O-phospho-L-serine phosphohydrolase (rxn00420_c0), EC 3.1.3.3
   phosphoserine + H2O -> Phosphate + L-Serine  (cytosol)
   Genes: bin_48.peg.2550

20. 3-Phospho-D-glycerate:NAD+ 2-oxidoreductase (rxn01101_c0), EC 1.1.1.95
   NAD + 3-Phosphoglycerate <-> 3-Phosphonooxypyruvate + NADH + H+  (cytosol)
   Genes: bin_48.peg.1869 or bin_48.peg.982

21. 3-Phosphoserine:2-oxoglutarate aminotransferase (rxn02914_c0), EC 2.6.1.52
   2-Oxoglutarate + phosphoserine <-> L-Glutamate + 3-Phosphonooxypyruvate  (cytosol)
   Genes: bin_48.peg.187

22. L-cystathionine cysteine-lyase (deaminating; 2-oxobutanoate-forming) (rxn00742_c0), EC 4.4.1.1
   H2O + Cystathionine -> NH3 + L-Cysteine + 2-Oxobutyrate  (cytosol)
   Genes: bin_48.peg.2137

23. D-serine ammonia-lyase (rxn00166_c0), EC 4.3.1.18
   D-Serine -> NH3 + Pyruvate  (cytosol)
   Genes: bin_48.peg.3433

24. choline dehydrogenase (rxn10770_c0), EC 1.1.1.1
   NAD + Choline <-> NADH + H+ + Betaine aldehyde  (cytosol)
   Genes: bin_48.peg.354 or bin_48.peg.238 or bin_48.peg.817

25. p-cumic alcohol:NAD+ oxidoreductase (rxn01867_c0), EC 1.2.1.8
   Betaine aldehyde + H2O + NAD -> BET + NADH + 2 H+  (cytosol)
   Genes: bin_48.peg.818

26. p-Cumic alcohol:NADP+ oxidoreductase (rxn01868_c0), EC 1.2.1.8
   H2O + NADP + Betaine aldehyde -> NADPH + 2 H+ + BET  (cytosol)
   Genes: bin_48.peg.818

Genes: bin_48.peg.818, bin_48.peg.2967, bin_48.peg.3564, bin_48.peg.698, bin_48.peg.3680, bin_48.peg.1194, bin_48.peg.755, bin_48.peg.2081, bin_48.peg.1870, bin_48.peg.3681, bin_48.peg.2550, bin_48.peg.3682, bin_48.peg.1814, bin_48.peg.1869, bin_48.peg.982, bin_48.peg.2107, bin_48.peg.2108, bin_48.peg.1791, bin_48.peg.2137, bin_48.peg.3433, bin_48.peg.2976, bin_48.peg.354, bin_48.peg.238, bin_48.peg.817, bin_48.peg.1876, bin_48.peg.1877, bin_48.peg.1789, bin_48.peg.187, bin_48.peg.2085, bin_48.peg.2156